Cell wall biosynthesis in Escherichia coli P0305260 13
Subsystem of AGORA2 Escherichia coli P0305260 13, a genome-scale metabolic model of Escherichia coli P0305260 13, version 2.01. It holds 36 reactions and 22 genes.

1. Ethanolamine ammonia-lyase, EC 4.3.1.7
   Ethanolamine => Acetaldehyde + Ammonium  (cytosol)
   Genes: ECP030526013_RS13345 or ECP030526013_RS13340
   Rhea 15316; KEGG R00749; MetaNetX MNXR97968

2. glucosamine-1-phosphate N-acetyltransferase, EC 2.3.1.157
   Acetyl-CoA + D-Glucosamine 1-phosphate => N-Acetyl-D-glucosamine 1-phosphate + CoA + H+  (cytosol)
   Genes: 1116087.3.4012_5_4.peg
   MetaNetX MNXR2417

3. glutamine synthetase (uaaAgld), EC 6.3.1.2
   ATP + Ammonium + Undecaprenyl-diphospho-N-acetylmuramoyl-(N-acetylglucosamine)-L-alanyl-D-glutamyl-L-lysyl-D-alanyl-D-alanine => ADP + H+ + phosphate + Undecaprenyl-diphospho-N-acetylmuramoyl-(N-acetylglucosamine)-L-alanyl-D-glutaminyl-L-lysyl-D-alanyl-D-alanine  (cytosol)
   Genes: ECP030526013_RS20830
   MetaNetX MNXR83019

4. 3-hydroxybutyryl-CoA dehydrogenase, EC 1.1.1.157
   3-hydroxyadipyl-CoA + NAD+ => 2 H+ + NADH + 3-Oxoadipyl-CoA  (cytosol)

5. Hexadecanoyl(palmitoyl)-glycerol-3-phosphate O-acyltransferase
   Glycerol 3-phosphate + fa6coa,Iso-C16:0 CoA Isohexadecanoyl-CoA <=> 1-hexadecanoyl-sn-glycerol 3-phosphate + CoA  (cytosol)
   Genes: ECP030526013_RS21685 or (ECP030526013_RS06445 and ECP030526013_RS16505)
   MetaNetX MNXR80496

6. phosphoglucosamine mutase, EC 5.4.2.10
   D-Glucosamine 1-phosphate <=> D-Glucosamine 6-phosphate  (cytosol)
   Genes: 1116087.3.3390_3.peg
   MetaNetX MNXR4183

7. Stearoyl-glycerol-3-phosphate O-acyltransferase
   Glycerol 3-phosphate + Stearoyl-CoA (n-C18:0CoA) => 1-octadecanoyl-sn-glycerol 3-phosphate + CoA  (cytosol)
   Genes: ECP030526013_RS21685 or (ECP030526013_RS16505 and ECP030526013_RS06445)
   MetaNetX MNXR92341

8. Tetradecanoyl-CoA(myristoyl)-glycerol-3-phosphate O-acyltransferase
   Glycerol 3-phosphate + Tetradecanoyl-CoA (n-C14:0CoA) <=> 1-tetradecanoyl-sn-glycerol 3-phosphate + CoA  (cytosol)
   Genes: ECP030526013_RS21685 or (ECP030526013_RS06445 and ECP030526013_RS16505)
   MetaNetX MNXR28660

9. dTDP-4-amino-4,6-dideoxy-D-glucose transaminase, EC 2.6.1.59
   dTDP-4-dehydro-6-deoxy-alpha-D-glucose(2-) + L-glutamate => 2-Oxoglutarate + dTDP-4-amino-4,6-dideoxy-D-galactose  (cytosol)
   Genes: ECP030526013_RS20445
   MetaNetX MNXR76035

10. dTDP-4-amino-4,6-dideoxy-D-glucose acetyltransferase, EC 2.3.1.210
   Acetyl-CoA + dTDP-4-amino-4,6-dideoxy-D-galactose => CoA + dTDP-4-acetamido-4,6-dideoxy-D-galactose + H+  (cytosol)
   Genes: ECP030526013_RS20440
   MetaNetX MNXR94268

11. DTDP-4-Dehydrorhamnose 3, 5-Epimerase, EC 5.1.3.13
   dTDP-4-dehydro-6-deoxy-alpha-D-glucose(2-) => dTDP-4-dehydro-6-deoxy-L-mannose(2-)  (cytosol)
   MetaNetX MNXR74752

12. myristoyl-lipoteichoic acid synthesis (n=24), linked, N-acetylglucosamine substituted, EC 2.7.8.-
   Myristoyllipoteichoic acid (n=24), linked, unsubstituted + 24 UDP-N-acetyl-alpha-D-glucosamine(2-) <=> 24 H+ + Myristoyllipoteichoic acid (n=24), linked, N-acetyl-D-glucosamine + 24 UDP  (cytosol)
   Genes: ECP030526013_RS20410
   MetaNetX MNXR67455

13. palmitoyl-lipoteichoic acid synthesis (n=24), linked, N-acetylglucosamine substituted, EC 2.7.8.-
   Palmitoyllipoteichoic acid (n=24), linked, unsubstituted + 24 UDP-N-acetyl-alpha-D-glucosamine(2-) <=> 24 H+ + Palmitoyllipoteichoic acid (n=24), linked, N-acetyl-D-glucosamine + 24 UDP  (cytosol)
   Genes: ECP030526013_RS20410
   MetaNetX MNXR67454

14. stearoyl-lipoteichoic acid synthesis (n=24), linked, N-acetylglucosamine substituted, EC 2.7.8.-
   Stearoyllipoteichoic acid (n=24), linked, unsubstituted + 24 UDP-N-acetyl-alpha-D-glucosamine(2-) <=> 24 H+ + Stearoyllipoteichoic acid (n=24), linked, N-acetyl-D-glucosamine + 24 UDP  (cytosol)
   Genes: ECP030526013_RS20410
   MetaNetX MNXR67456

15. anteisopentadecanoyl-lipoteichoic acid synthesis (n=24), linked, N-acetylglucosamine substituted, EC 2.7.8.-
   Anteisopentadecanoyllipoteichoic acid (n=24), linked, unsubstituted + 24 UDP-N-acetyl-alpha-D-glucosamine(2-) <=> Anteisopentadecanoyllipoteichoic acid (n=24), linked, N-acetyl-D-glucosamine + 24 H+ + 24 UDP  (cytosol)
   Genes: ECP030526013_RS20410
   MetaNetX MNXR67461

16. anteisoheptadecanoyl-lipoteichoic acid synthesis (n=24), linked, N-acetylglucosamine substituted, EC 2.7.8.-
   Anteisoheptadecanoyllipoteichoic acid (n=24), linked, unsubstituted + 24 UDP-N-acetyl-alpha-D-glucosamine(2-) <=> Anteisoheptadecanoyllipoteichoic acid (n=24), linked, N-acetyl-D-glucosamine + 24 H+ + 24 UDP  (cytosol)
   Genes: ECP030526013_RS20410
   MetaNetX MNXR67458

17. isotetradecanoyl-lipoteichoic acid synthesis (n=24), linked, N-acetylglucosamine substituted, EC 2.7.8.-
   Isotetradecanoyllipoteichoic acid (n=24), linked, unsubstituted + 24 UDP-N-acetyl-alpha-D-glucosamine(2-) <=> 24 H+ + Isotetradecanoyllipoteichoic acid (n=24), linked, N-acetyl-D-glucosamine + 24 UDP  (cytosol)
   Genes: ECP030526013_RS20410
   MetaNetX MNXR67459

18. isopentadecanoyl-lipoteichoic acid synthesis (n=24), linked, N-acetylglucosamine substituted, EC 2.7.8.-
   Isopentadecanoyllipoteichoic acid (n=24), linked, unsubstituted + 24 UDP-N-acetyl-alpha-D-glucosamine(2-) <=> 24 H+ + Isopentadecanoyllipoteichoic acid (n=24), linked, N-acetyl-D-glucosamine + 24 UDP  (cytosol)
   Genes: ECP030526013_RS20410
   MetaNetX MNXR67460

19. isohexadecanoyl-lipoteichoic acid synthesis (n=24), linked, N-acetylglucosamine substituted, EC 2.7.8.-
   Isohexadecanoyllipoteichoic acid (n=24), linked, unsubstituted + 24 UDP-N-acetyl-alpha-D-glucosamine(2-) <=> 24 H+ + Isohexadecanoyllipoteichoic acid (n=24), linked, N-acetyl-D-glucosamine + 24 UDP  (cytosol)
   Genes: ECP030526013_RS20410
   MetaNetX MNXR67462

20. isoheptadecanoyl-lipoteichoic acid synthesis (n=24), linked, N-acetylglucosamine substituted, EC 2.7.8.-
   Isoheptadecanoyllipoteichoic acid (n=24), linked, unsubstituted + 24 UDP-N-acetyl-alpha-D-glucosamine(2-) <=> 24 H+ + Isoheptadecanoyllipoteichoic acid (n=24), linked, N-acetyl-D-glucosamine + 24 UDP  (cytosol)
   Genes: ECP030526013_RS20410
   MetaNetX MNXR67457

21. UDP-N-acetylenolpyruvoylglucosamine reductase, EC 1.1.1.158
   H+ + NADPH + UDP-N-acetyl-3-O-(1-carboxyvinyl)-D-glucosamine => NADP+ + UDP-N-acetylmuramate  (cytosol)
   Genes: ECP030526013_RS24125
   MetaNetX MNXR55988

22. UDP-N-acetylmuramoyl-L-alanine synthetase, EC 6.3.2.8
   L-alanine + ATP + UDP-N-acetylmuramate => ADP + H+ + phosphate + UDP-N-acetylmuramoyl-L-alanine  (cytosol)
   Genes: ECP030526013_RS00405
   MetaNetX MNXR55986

23. UDP-N-acetylmuramoyl-L-alanyl-D-glutamate synthetase, EC 6.3.2.9
   ATP + D-Glutamate + UDP-N-acetylmuramoyl-L-alanine => ADP + H+ + phosphate + UDP-N-acetylmuramoyl-L-alanyl-D-glutamate  (cytosol)
   Genes: ECP030526013_RS00390
   MetaNetX MNXR5205

24. UDP-N-acetylmuramoyl-L-alanyl-D-glutamyl-meso-2,6-diaminopimelate synthetase, EC 6.3.2.13
   meso-2,6-Diaminoheptanedioate + ATP + UDP-N-acetylmuramoyl-L-alanyl-D-glutamate => ADP + H+ + phosphate + UDP-N-acetylmuramoyl-L-alanyl-D-gamma-glutamyl-meso-2,6-diaminopimelate  (cytosol)
   Genes: ECP030526013_RS00375
   MetaNetX MNXR5186

25. UDP-N-acetylmuramoyl-L-alanyl-D-glutamyl-meso-2,6-diaminopimeloyl-D-alanyl-D-alanine synthetase, EC 6.3.2.15
   D-Alanyl-D-alanine + ATP + UDP-N-acetylmuramoyl-L-alanyl-D-gamma-glutamyl-meso-2,6-diaminopimelate => ADP + H+ + phosphate + UDP-N-acetylmuramoyl-L-alanyl-D-glutamyl-meso-2,6-diaminopimeloyl-D-alanyl-D-alanine  (cytosol)
   MetaNetX MNXR5251

26. phospho-N-acetylmuramoyl-pentapeptide-transferase (meso-2,6-diaminopimelate), EC 2.7.8.13
   Undecaprenyl phosphate + UDP-N-acetylmuramoyl-L-alanyl-D-glutamyl-meso-2,6-diaminopimeloyl-D-alanyl-D-alanine => Undecaprenyl-diphospho-N-acetylmuramoyl-L-alanyl-D-glutamyl-meso-2,6-diaminopimeloyl-D-alanyl-D-alanine + UMP  (cytosol)
   Genes: ECP030526013_RS00385
   MetaNetX MNXR4101

27. UDP-N-acetylglucosamine-N-acetylmuramyl-(pentapeptide)pyrophosphoryl-undecaprenol N-acetylglucosamine transferase, EC 2.4.1.227
   UDP-N-acetyl-alpha-D-glucosamine(2-) + Undecaprenyl-diphospho-N-acetylmuramoyl-L-alanyl-D-glutamyl-meso-2,6-diaminopimeloyl-D-alanyl-D-alanine => H+ + Undecaprenyl-diphospho-N-acetylmuramoyl-(N-acetylglucosamine)-L-ala-D-glu-meso-2,6-diaminopimeloyl-D-ala-D-ala + UDP  (cytosol)
   Genes: ECP030526013_RS00400
   MetaNetX MNXR55985

28. glutamine synthetase (uaagmda), EC 6.3.1.2
   ATP + Ammonium + Undecaprenyl-diphospho-N-acetylmuramoyl-(N-acetylglucosamine)-L-ala-D-glu-meso-2,6-diaminopimeloyl-D-ala-D-ala => ADP + H+ + phosphate + Undecaprenyl-diphospho-N-acetylmuramoyl-(N-acetylglucosamine)-L-alanyl-D-glutaminyl-meso-2,6-diaminopimeloyl-D-alanyl-D-alanine  (cytosol)
   Genes: ECP030526013_RS20830
   MetaNetX MNXR83021

29. Peptidoglycan subunit synthesis
   Peptidoglycan polymer (n-1 subunits) + H+ + Undecaprenyl-diphospho-N-acetylmuramoyl-(N-acetylglucosamine)-L-ala-D-glu-meso-2,6-diaminopimeloyl-D-ala-D-ala => Peptidoglycan polymer (n subunits) + CO2 + Undecaprenyl diphosphate  (cytosol)
   Genes: ECP030526013_RS18185 or ECP030526013_RS00700
   MetaNetX MNXR67415

30. undecaprenyl-diphosphatase, EC 3.6.1.27
   H2O + Undecaprenyl diphosphate => H+ + phosphate + Undecaprenyl phosphate  (cytosol)
   Genes: ECP030526013_RS16495
   MetaNetX MNXR55989

31. UDP-N-acetylglucosamine:undecaprenylphosphate N-acetylglucosamine -1-phosphate transferase, EC 2.7.8.33
   UDP-N-acetyl-alpha-D-glucosamine(2-) + Undecaprenyl phosphate => UMP + Undecaprenyl diphospho N-acetyl-glucosamine  (cytosol)
   Genes: ECP030526013_RS20410
   MetaNetX MNXR81467

32. phospho-N-acetylmuramoyl-pentapeptide-transferase (gamma-glutamate), EC 2.7.8.13
   UDP-N-acetylmuramoyl-L-alanyl-gamma-D-glutamyl-L-lysyl-D-alanyl-D-alanine + Undecaprenyl phosphate => Undecaprenyl-diphospho-N-acetylmuramoyl-L-alanyl-gamma-D-glutamyl-L-lysyl-D-alanyl-D-alanine + UMP  (cytosol)
   Genes: ECP030526013_RS00385
   MetaNetX MNXR55822

33. UDP-N-acetylglucosamine-N-acetylmuramyl-(pentapeptide)pyrophosphoryl-undecaprenol N-acetylglucosamine transferase, EC 2.4.1.227
   Undecaprenyl-diphospho-N-acetylmuramoyl-L-alanyl-gamma-D-glutamyl-L-lysyl-D-alanyl-D-alanine + UDP-N-acetyl-alpha-D-glucosamine(2-) => H+ + Undecaprenyl-diphospho-N-acetylmuramoyl-(N-acetylglucosamine)-L-alanyl-gamma-D-glutamyl-L-lysyl-D-alanyl-D-alanine + UDP  (cytosol)
   Genes: ECP030526013_RS00400
   MetaNetX MNXR55984

34. glutamine synthetase (uaaGgla), EC 6.3.1.2
   ATP + Ammonium + Undecaprenyl-diphospho-N-acetylmuramoyl-(N-acetylglucosamine)-L-alanyl-gamma-D-glutamyl-L-lysyl-D-alanyl-D-alanine => ADP + H+ + phosphate + Undecaprenyl-diphospho-N-acetylmuramoyl-(N-acetylglucosamine)-L-alanyl-D-isoglutaminyl-L-lysyl-D-alanyl-D-alanine  (cytosol)
   Genes: ECP030526013_RS20830
   MetaNetX MNXR83020

35. Undecaprenyl diphosphate synthase, EC 2.5.1.31
   Farnesyl diphosphate + 8 Isopentenyl diphosphate => 8 Diphosphate + Undecaprenyl diphosphate  (cytosol)
   Genes: ECP030526013_RS00820
   MetaNetX MNXR55990

36. URFGTT, EC 2.1.1.-
   2-Octaprenyl-6-methoxy-1,4-benzoquinone + S-Adenosyl-L-methionine => 2-Octaprenyl-3-methyl-6-methoxy-1,4-benzoquinone + S-Adenosyl-L-homocysteine + H+  (cytosol)
   Genes: 1116087.3.4104_13.peg
   MetaNetX MNXR56039

Genes: ECP030526013_RS20410, ECP030526013_RS13345, ECP030526013_RS13340, 1116087.3.4012_5_4.peg, ECP030526013_RS20830, ECP030526013_RS21685, ECP030526013_RS06445, ECP030526013_RS16505, ECP030526013_RS00385, ECP030526013_RS18185, ECP030526013_RS00700, 1116087.3.3390_3.peg, ECP030526013_RS20440, ECP030526013_RS20445, ECP030526013_RS00375, ECP030526013_RS00400, ECP030526013_RS00390, ECP030526013_RS00405, ECP030526013_RS24125, ECP030526013_RS16495, ECP030526013_RS00820, 1116087.3.4104_13.peg